ZS_bin_18_pep (JianfengLiu1/Biohydrogen_GEMs_iMeta): Citric Acid Cycle
Organism: an organism or community that the file does not name
4 reactions and 2 genes.
The model file names no subsystems; reactions are grouped by the subsystem or pathway that their identifiers have in BiGG, VMH, KEGG or MetaCyc, so a group may be only a fragment of its pathway.

reaction | equation | compartment | EC | gene rule | PMID
2-Oxogluterate dehydrogenase | 2-Oxoglutarate + CoA + NAD+ → CO2 + NADH + Succinyl-CoA | cytosol | 1.2.1.52, 1.2.4.2, 1.8.1.4, 2.3.1.61 | ZS_bin_18_GM000097 | -
Succinyl-CoA synthetase (ADP-forming) | ATP + CoA + Succinate ⇌ ADP + Phosphate + Succinyl-CoA | cytosol | 6.2.1.5 | - | -
Fumarase | Fumarate + H2O ⇌ L-Malate | cytosol | 4.2.1.2 | ZS_bin_18_GM000692 | -
Malate dehydrogenase | L-Malate + NAD+ ⇌ H+ + NADH + Oxaloacetate | cytosol | 1.1.1.299, 1.1.1.37 | - | -

Genes: ZS_bin_18_GM000097, ZS_bin_18_GM000692